Miscellaneous in Homo sapiens
Subsystem of blankName (saracardoso/Metabolic_Models), a genome-scale metabolic model of Homo sapiens. It holds 53 reactions and 68 genes.

- CO2 + H2O -> carbonate in the extracellular. MAR05407 (EC 4.2.1.1), encoded by CA12 or CA2 or CA9 or CA14 or CA6 or CA1 or NAE1 or CA3 or CA4 or CA7 or CA5B or CA5A or CA8 or CA13. PMID 10938543, 11493685, 12713833, 12747791, 14640555, 17259996, 17504134, 17826101, 7011879, 7672338. KEGG R00132; MetaNetX MNXR100482. Closed in the default model.
- carbonate -> H+ + HCO3- in the extracellular. MAR05409, no gene assigned. Closed in the default model.
- CO2 + H2O -> H+ + HCO3- in the cytosol. MAR03955 (EC 4.2.1.1), encoded by CA12 or CA2 or CA9 or CA14 or CA6 or CA1 or NAE1 or CA3 or CA4 or CA7 or CA5B or CA5A or CA8 or CA13. Rhea 10750, 10748; KEGG R10092; MetaNetX MNXR100482. Closed in the default model.
- H+ + HCO3- -> carbonate in the cytosol. MAR08749, no gene assigned. MetaNetX MNXR100483. Closed in the default model.
- 2 H2O2 -> 2 H2O + O2 in the peroxisome. MAR03984 (EC 1.11.1.6), encoded by CAT or ABTB2. PMID 12054464, 1657986. Rhea 20310, 20309; KEGG R00009; MetaNetX MNXR96455.
- H2O2 + methanol -> formaldehyde + 2 H2O in the cytosol. MAR04201 (EC 1.11.1.6, 1.11.1.7), encoded by PRDX6 or EPX or CAT or PXDN or PXDNL or LPO. PMID 12054464. Rhea 30692, 30691; KEGG R00602; MetaNetX MNXR103159. Closed in the default model.
- methanol + NAD+ -> formaldehyde + H+ + NADH in the cytosol. MAR04202 (EC 1.1.1.244), encoded by ADHFE1 or ADH6 or PTGR3 or ADH1A or ADH7 or ADH1B or ADH5 or ADH4 or ADH1C. Rhea 19402, 19401; KEGG R00605; MetaNetX MNXR95708. Closed in the default model.
- NH4+ -> H+ + NH3 in the cytosol. MAR05127, no gene assigned. Closed in the default model.
- NH4+ -> H+ + NH3 in the extracellular. MAR05128, no gene assigned. MetaNetX MNXR98786. Closed in the default model.
- H2O + triphosphate -> H+ + Pi + PPi in the cytosol. MAR05363 (EC 3.6.1.25), no gene assigned. PMID 11278456. KEGG R00138; MetaNetX MNXR103069.
- CO2 + H2O -> carbonate in the cytosol. MAR05406 (EC 4.2.1.1), encoded by CA12 or CA2 or CA9 or CA14 or CA6 or CA1 or NAE1 or CA3 or CA4 or CA7 or CA5B or CA5A or CA8 or CA13. PMID 10938543, 11493685, 12713833, 12747791, 14640555, 17259996, 17504134, 17826101, 7011879, 7672338. KEGG R00132; MetaNetX MNXR100482. Closed in the default model.
- H2O + PPi -> H+ + 2 Pi in the nucleus. MAR07794, encoded by LHPP or PPA2 or PRUNE1 or PPA1. Rhea 24577, 24576; KEGG R00004; MetaNetX MNXR100808.
- H2O + triphosphate -> H+ + Pi + PPi in the mitochondria. MAR08617, no gene assigned. KEGG R00138; MetaNetX MNXR103069.
- H+ + HCO3- -> carbonate in the mitochondria. MAR08750, no gene assigned. MetaNetX MNXR100483. Closed in the default model.
- CO2 + H2O -> carbonate in the mitochondria. MAR08751 (EC 4.2.1.1), encoded by CA5B or CA5A. KEGG R00132; MetaNetX MNXR100482. Closed in the default model.
- H2O2 + methanol -> formaldehyde + 2 H2O in the lysosome. MAR08752 (EC 1.11.1.7, 1.11.1.8, 1.11.2.2), encoded by MPO or TPO or PRDX6 or EPX or LPO. Rhea 30692, 30691; MetaNetX MNXR103159. Closed in the default model.
- H+ + NADPH + ubiquinone -> NADP+ + ubiquinol in the cytosol. Thioredoxin (Ubiquinone 10) Reductase (NADPH) (EC 1.8.1.9), encoded by TXNRD1. PMID 12435734, 8577704, 8999974. MetaNetX MNXR104922.
- H+ + NADH + ubiquinone -> NAD+ + ubiquinol in the cytosol. Thioredoxin (Ubiquinone 10) Reductase (NADH) (EC 1.8.1.9), encoded by TXNRD1. PMID 12435734, 8577704, 8999974. MetaNetX MNXR104923.
- 2 ferrocytochrome B5 + 2 H+ + O2 + palmitoyl-CoA -> 2 ferricytochrome B5 + 2 H2O + palmitoleoyl-CoA in the cytosol. Steroyl Coenzyme A, Hydrogen-Donor:Oxygen Oxidoreductase Polyunsaturated Fatty Acid Biosynthesis (EC 1.14.19.1), encoded by SCD or SCD5. PMID 15907797, 17530838, 18286258. Closed in the default model.
- 2 ferrocytochrome B5 + 2 H+ + O2 + stearoyl-CoA -> 2 ferricytochrome B5 + 2 H2O + oleoyl-CoA in the cytosol. Steroyl Coenzyme A, Hydrogen-Donor:Oxygen Oxidoreductase Polyunsaturated Fatty Acid Biosynthesis (EC 1.14.19.1), encoded by SCD or SCD5. PMID 15907797, 17530838, 18286258. Closed in the default model.
- 3 H2O + 6-[(1S,2R)-1,2-dihydroxy-3-triphosphooxypropyl]-7,8-dihydropterin -> dihydroneopterin + 2 H+ + 3 Pi in the extracellular. 2-Amino-4-Hydroxy-6- (Erythro-1, 2, 3-Trihydroxypropyl) Dihydropteridine Triphosphate Phosphohydrolase (Alkaline Optimum) (EC 3.1.3.1), encoded by ALPL. PMID 1730777. MetaNetX MNXR95665. Closed in the default model.
- H2O + NAD+ + 3,4-dihydroxymandelaldehyde -> 2 H+ + NADH + 3,4-dihydroxymandelate in the mitochondria. 3, 4-Dihydroxymandelaldehyde:NAD+ Oxidoreductase Tyrosine Metabolism (EC 1.2.1.5), encoded by ALDH3B1 or ALDH3A1 or ALDH3B2 or ALDH1A3. PMID 10424772, 11958479, 3466164. MetaNetX MNXR94840. Closed in the default model.
- H2O + NADP+ + 3,4-dihydroxymandelaldehyde -> 2 H+ + NADPH + 3,4-dihydroxymandelate in the mitochondria. 3, 4-Dihydroxymandelaldehyde:NADP+ Oxidoreductase Tyrosine Metabolism (EC 1.2.1.5), encoded by ALDH3B1 or ALDH3A1 or ALDH3B2 or ALDH1A3. PMID 11790142, 12604221. MetaNetX MNXR94841. Closed in the default model.
- H2O + NAD+ + 3-methoxy-4-hydroxyphenylacetaldehyde -> 2 H+ + NADH + homovanillate in the mitochondria. 3-Methoxy-4-Hydroxyphenylacetaldehyde:NAD+ Oxidoreductase Tyrosine Metabolism (EC 1.2.1.5), encoded by ALDH3B1 or ALDH3A1 or ALDH3B2 or ALDH1A3. PMID 17379813, 18621017. MetaNetX MNXR94912. Closed in the default model.
- H2O + NADP+ + 3-methoxy-4-hydroxyphenylacetaldehyde -> 2 H+ + NADPH + homovanillate in the mitochondria. 3-Methoxy-4-Hydroxyphenylacetaldehyde:NADP+ Oxidoreductase Tyrosine Metabolism (EC 1.2.1.5), encoded by ALDH3B1 or ALDH3A1 or ALDH3B2 or ALDH1A3. PMID 1898068. MetaNetX MNXR105380. Closed in the default model.
- H2O + NAD+ + 3-methoxy-4-hydroxyphenylglycolaldehyde -> 2 H+ + NADH + vanillylmandelate in the mitochondria. 3-Methoxy-4-Hydroxyphenylglycolaldehyde:NAD+ Oxidoreductase Tyrosine Metabolism (EC 1.2.1.5), encoded by ALDH3B1 or ALDH3A1 or ALDH3B2 or ALDH1A3. PMID 17379813, 18621017. MetaNetX MNXR94928. Closed in the default model.
- H2O + NADP+ + 3-methoxy-4-hydroxyphenylglycolaldehyde -> 2 H+ + NADPH + vanillylmandelate in the mitochondria. 3-Methoxy-4-Hydroxyphenylglycolaldehyde:NADP+ Oxidoreductase Tyrosine Metabolism (EC 1.2.1.5), encoded by ALDH3B1 or ALDH3A1 or ALDH3B2 or ALDH1A3. PMID 17379813, 18621017. MetaNetX MNXR94929. Closed in the default model.
- 4 H+ + uroporphyrinogen I <-> 4 CO2 + coproporphyrinogen I in the extracellular. Uroporphyrinogen I Carboxy-Lyase (EC 4.1.1.37), encoded by UROD. PMID 17360334. Rhea 31242, 31239; MetaNetX MNXR105381.
- cholesterol + (2E)-hexadecenoyl-CoA -> cholesterol-ester-palmn + CoA in the endoplasmic reticulum. Sterol O-Acyltransferase (EC 2.3.1.26), encoded by SOAT1 or SOAT2. PMID 2760547, 7822296, 9242919. MetaNetX MNXR105439.
- sn-glycerol-3-phosphate + (2E)-hexadecenoyl-CoA -> 1-acylglycerol-3P-palmn + CoA in the cytosol. Glycerol-3-Phosphate 1-O-Acyltransferase (EC 2.3.1.15), encoded by GPAT3 or GPAT4. PMID 12573444, 17170135, 17389595. Closed in the default model.
- H2O + GM1 -> galactose + GM2 in the extracellular. D-Galactosyl-N-Acetyl-D-Galactosaminyl- (N-Acetylneuraminyl)-D- Galactosyl-D-Glucosylceramide Galactohydrolase (EC 3.2.1.23), encoded by GLB1. PMID 12133002, 4475632, 5810070. MetaNetX MNXR105471.
- butyryl-CoA + ubiquinone -> crotonyl-CoA + ubiquinol in the mitochondria. Acyl-CoA Oxidase (EC 1.3.3.6), encoded by ACOX3 or ACOX1. PMID 17603022, 1774065, 3597357, 6240978, 7876265. Closed in the default model.
- gamma-linolenoyl-CoA + 4 H+ + 2 malonyl-CoA + 2 NADPH + 2 O2 -> 4 CO2 + 2 CoA + dihomo-gamma-linolenoyl-CoA + 2 H2O + 2 NADP+ in the endoplasmic reticulum. Long-Chain-Acyl Coenzyme A Dehydrogenase (EC 2.3.1.86), no gene assigned. MetaNetX MNXR105476. Closed in the default model.
- H+ + H2O2 + thiocyanate <-> H2O + hypothiocyanite in the extracellular. Dihydrolipoyl Dehydrogenase (EC 1.8.1.4), encoded by LPO. PMID 11013238, 9665099. MetaNetX MNXR103471.
- H2O + beta-casomorphin -> isoleucine + beta-casomorphin (1-6) in the extracellular. RE0936E, encoded by ACE2. PMID 10969042, 11815627. MetaNetX MNXR103492. Closed in the default model.
- H2O + neocasomorphin -> isoleucine + neocasomorphin (1-5) in the extracellular. RE0937E (EC 3.1.6.2), encoded by ACE2. PMID 10969042, 11815627. MetaNetX MNXR103493. Closed in the default model.
- H2O + apelin-13 -> phenylalanine + apelin-(1-12) in the extracellular. RE0938E, encoded by ACE2. PMID 10969042, 11384769, 11815627. MetaNetX MNXR103494. Closed in the default model.
- 3 H2O2 + 2 Cyanosulfurous Acid Anion -> 6 H+ + 2 H2O + 2 sulfite + 2 Cyanate in the extracellular. Peroxidase (EC 1.11.1.7), encoded by LPO. PMID 11013238.
- H2O + 2,3-cyclic-UMP <-> H+ + 3-UMP in the extracellular. 2',3'-Cyclic-Nucleotide 3'-Phosphodiesterase (EC 3.1.4.37), encoded by CNP. PMID 12225906. MetaNetX MNXR94723.
- 2 H2O + kinetensin -> leucine + phenylalanine + kinetensin 1-7 in the extracellular. Chymase (EC 3.4.21.39), encoded by CMA1. PMID 1800960. MetaNetX MNXR103643. Closed in the default model.
- H2O + kinetensin -> leucine + kinetensin 1-8 in the extracellular. Carboxypeptidase A (EC 3.4.17.1), encoded by CPA1 or CPA2 or CPA5 or CPA6. PMID 1800960. MetaNetX MNXR103644. Closed in the default model.
- H2O + neuromedin N -> leucine + neuromedin N(1-4) in the extracellular. Carboxypeptidase A (EC 3.4.17.1), encoded by CPA1 or CPA2 or CPA5 or CPA6. PMID 1309362. MetaNetX MNXR103646. Closed in the default model.
- H2O + N-acetyl-seryl-aspartyl-lysyl-proline -> N-acetyl-seryl-aspartate + lysyl-proline in the extracellular. Peptidyl-Dipeptidase A (EC 3.4.15.1), encoded by ACE2 or ACE. PMID 11244003. MetaNetX MNXR103678. Closed in the default model.
- chloride + H+ + H2O2 <-> H2O + hypochlorite in the extracellular. Peroxidase (EC 1.11.1.7), encoded by LPO. PMID 10753880. MetaNetX MNXR103687.
- H+ + nitrite + hypochlorite <-> H2O + nitryl-chloride in the extracellular. Peroxidase (EC 1.11.1.7), encoded by LPO. PMID 9450756. MetaNetX MNXR103688.
- H2O + gamma-CEHC-glucuronide <-> H+ + glucuronate + gamma-carboxyethyl-hydroxychroman in the extracellular. Beta-Glucuronidase (EC 3.2.1.31), encoded by KL. PMID 10191290. MetaNetX MNXR103697.
- H2O + alpha-CEHC-glucuronide -> H+ + glucuronate + 3-carboxy-alpha-chromanol in the extracellular. Beta-Glucuronidase (EC 3.2.1.31), encoded by KL. PMID 10191290, 10690708, 11087858, 11818531. MetaNetX MNXR103888. Closed in the default model.
- PAPS + P-Cresol -> PAP + P-Cresol Sulfate in the cytosol. P-Cresol Sulfate Formation from P-Cresol, encoded by SULT1A1. PMID 19667173, 22306194. Closed in the default model.
- H+ + OAA -> CO2 + pyruvate in the cytosol. Oxaloacetate Decarboxylase, no gene assigned. Rhea 15642, 15641; MetaNetX MNXR102097. Closed in the default model.
- de-Fuc form of PA6 (wo peptide linkage) [cytosol] -> de-Fuc form of PA6 (wo peptide linkage) [lysosome]. Transport of De-Fuc Form of Pa6, Lysosomal, no gene assigned. Closed in the default model.
- dADP + H2O + oxidized thioredoxin -> ADP + thioredoxin in the mitochondria. 2-Deoxyuridine 5-Diphosphate:Oxidized-Thioredoxin 2-Oxidoreductase (EC 1.17.4.1), encoded by (RRM2B and TXN2 and RRM1 and RRM2) or (RRM2B and TXN and RRM1 and RRM2). PMID 5553404, 5671058.
- NADP+ + thioredoxin -> H+ + NADPH + oxidized thioredoxin in the mitochondria. NADPH:Oxidized-Thioredoxin Oxidoreductase (EC 1.8.1.9), encoded by TXNRD2 or TXNRD1. PMID 5553404, 5671058.
- dGDP + H2O + oxidized thioredoxin -> GDP + thioredoxin in the mitochondria. 2-Deoxyuridine 5-Diphosphate:Oxidized-Thioredoxin 2-Oxidoreductase (EC 1.17.4.1), encoded by (RRM2B and TXN2 and RRM1 and RRM2) or (RRM2B and TXN and RRM1 and RRM2). PMID 5553404, 5671058.

Genes: CA12, CA2, CA9, CA14, CA6, CA1, NAE1, CA3, CA4, CA7, CA5B, CA5A, CA8, CA13, CAT, ABTB2, PRDX6, EPX, PXDN, PXDNL, LPO, ADHFE1, ADH6, PTGR3, ADH1A, ADH7, ADH1B, ADH5, ADH4, ADH1C, LHPP, PPA2, PRUNE1, PPA1, MPO, TPO, TXNRD1, SCD, SCD5, ALPL, ALDH3B1, ALDH3A1, ALDH3B2, ALDH1A3, UROD, SOAT1, SOAT2, GPAT3, GPAT4, GLB1, RRM2B, TXN2, RRM1, RRM2, TXN, TXNRD2, ACOX3, ACOX1, ACE2, CNP, CMA1, CPA1, CPA2, CPA5, CPA6, ACE, KL, SULT1A1